A KEGG organism pathway
Organism: Aliarcobacter butzleri ED-1 (Prokaryotes > Bacteria > Campylobacterota > Aliarcobacter)
Projected from a reference pathway through KEGG orthologs, so not all of it need apply to this organism.

## Interactions and regulation (reference wiring, genes placed by orthology)
  Key: -> activation, -| inhibition, => induced expression, =| repressed expression, --- binding, -+- dissociation, ..> indirect effect, -/- lost interaction, ... state change.
  ABED_0436 [acrA] group (ABED_0436 [acrA], ABED_0743 [acrA], ABED_1955 [acrA], ABED_2034 [acrA]) --- ABED_0435 [acrB] group (ABED_0435 [acrB], ABED_0742 [acrB], ABED_1956 [acrB], ABED_2033 [acrB])
  the complex of ABED_0436 [acrA] group + ABED_0435 [acrB] group --- ABED_0437 [tolC] group (ABED_0437 [tolC], ABED_0656 [tolC], ABED_0744 [tolC], ABED_0939 [tolC], ABED_1696 [tolC])
  ABED_2025 [lpxA] -> KDO2-lipid A
  ABED_1198 [dltD] --- ABED_1196 [dltB]

## Genes
  ABED_2141: sulfatase [K03760; EC 2.7.8.43]
  ABED_0599: N-acetylmuramoyl-L-alanine amidase [K01448; EC 3.5.1.28]
  ABED_1905: periplasmic serine protease [K04771; EC 3.4.21.107]
  ABED_0436: putative membrane fusion component of efflux system [K03585]
  ABED_0743: multidrug efflux RND membrane fusion protein [K03585]
  ABED_1955: HlyD family multidrug efflux protein [K03585]
  ABED_2034: HlyD family multidrug efflux protein [K03585]
  ABED_0435: outer membrane component of efflux system [K18138]
  ABED_0742: transport protein [K18138]
  ABED_1956: AcrB/AcrD/AcrF family multidrug efflux protein [K18138]
  ABED_2033: Acr family multidrug efflux protein [K18138]
  ABED_0437: outer membrane component of efflux system [K12340]
  ABED_0656: conserved hypothetical protein [K12340]
  ABED_0744: outer membrane efflux protein [K12340]
  ABED_0939: outer membrane efflux protein [K12340]
  ABED_1696: conserved hypothetical protein [K12340]
  ABED_2025: UDP-N-acetylglucosamine acyltransferase [K00677; EC 2.3.1.129]
  ABED_1195: D-alanine activating enzyme [K03367; EC 6.1.1.13]
  ABED_1196: D-alanyl transfer protein [K03739]
  ABED_1198: poly D-alanine transfer protein [K03740]

Name of this pathway: Cationic antimicrobial peptide (CAMP) resistance - Aliarcobacter butzleri ED-1
KEGG pathway abt01503
Class: Human Diseases > Drug resistance: antimicrobial

Cationic antimicrobial peptides (CAMPs) play an important role in host defense against microbial infection and are key components of the innate immune response. These are found among all classes of life ranging from prokaryotes to humans. In addition to the natural peptides, thousands of synthetic variants have been produced. CAMPs weaken the integrity of the bacterial inner and outer membranes and subsequently kill bacterial cells. On the other hand, bacteria have developed a number of mechanisms against CAMPs. These resistance mechanisms include decreased affinity to CAMPs by substitution of anionic cell surface constituents with cationic molecules; biosynthesis and crosslinking of cell envelope components; external trapping mechanisms that bind or neutralize the CAMPs by direct secretion of proteins, or the release of CAMPs binding molecules from the host cell surface; membrane efflux pumps; and production of peptidases.
